Murein Recycling in Escherichia coli (genome 562.13747)
Subsystem of BiGGr 562_13747, a genome-scale metabolic model of Escherichia coli (genome 562.13747). It holds 5 reactions and 5 genes.
The model file names no subsystems; reactions are grouped by the subsystem or pathway that their identifiers have in BiGG, VMH, KEGG or MetaCyc, so a group may be only a fragment of its pathway.

- N-acetyl-D-glucosamine + ATP(4-) -> N-acetyl-D-glucosamine 6-phosphate(2-) + ADP(3-) + hydron in the cytosol. N-acetylglucosamine kinase (EC 2.7.1.59), encoded by DBMFNDLI_04654.
- L-alanyl-D-glutamate(1-) <-> L-alanyl-L-glutamate(1-) in the cytosol. L-alanyl-gamma-glutamate epimerase (EC 5.1.1.20), encoded by DBMFNDLI_04928.
- L-alanyl-L-glutamate(1-) + water -> L-alanine + L-glutamate(1-) in the cytosol. L-alanyl-gamma-L-glutamate peptidase (EC 3.4.13.18), encoded by DBMFNDLI_00559.
- 1,6-anhydro-N-acetyl-beta-muramate + ATP(4-) + water -> N-acetyl-beta-muramate 6-phosphate + ADP(3-) + hydron in the cytosol. 1,6-anhydrous-N-Acetylmuramate kinase, encoded by DBMFNDLI_03276.
- D-alanyl-D-alanine zwitterion + water -> 2 D-alanine in the cytosol. D-alanine-D-alanine dipeptidase (EC 3.4.13.22), encoded by DBMFNDLI_05131.